Purine catabolism in Lachnospira nov ERR1022391
Subsystem of AGORA2 Lachnospira nov ERR1022391, a genome-scale metabolic model of Lachnospira nov ERR1022391, version 2.01. It holds 8 reactions and 5 genes.
Reactions are grouped by the subsystem they have in other AGORA2 strains.

1. 5aizc decarboxylase, EC 4.1.1.21
   5-amino-1-(5-phospho-D-ribosyl)imidazole-4-carboxylate + H+ -> 5-amino-1-(5-phospho-D-ribosyl)imidazole + CO2  (cytoplasm)
   Genes: (unknown gene and ERR1022391.contigs.RAST.CDS.3120) or ERR1022391.contigs.RAST.CDS.3120

2. Adenosine Deaminase, EC 3.5.4.4
   Adenosine + H2O + H+ -> Inosine + Ammonium  (cytoplasm)
   Genes: ERR1022391.contigs.RAST.CDS.1349

3. Purine-Nucleoside Phosphorylase (Inosine), EC 2.4.2.1, 2.4.2.15
   Inosine + phosphate <-> Hypoxanthine + alpha-D-Ribose 1-phosphate  (cytoplasm)
   Genes: ERR1022391.contigs.RAST.CDS.2051

4. Purine-Nucleoside Phosphorylase (Deoxyinosine), EC 2.4.2.1, 2.4.2.4
   Deoxyinosine + phosphate <-> 2-Deoxy-D-ribose 1-phosphate + Hypoxanthine  (cytoplasm)
   Genes: ERR1022391.contigs.RAST.CDS.2051

5. Purine-Nucleoside Phosphorylase (Deoxyadenosine), EC 2.4.2.1
   2-deoxyadenosine + phosphate <-> 2-Deoxy-D-ribose 1-phosphate + Adenine  (cytoplasm)
   Genes: ERR1022391.contigs.RAST.CDS.2051

6. Purine-Nucleoside Phosphorylase (Deoxyguanosine), EC 2.4.2.1, 2.4.2.4
   Deoxyguanosine + phosphate <-> 2-Deoxy-D-ribose 1-phosphate + Guanine  (cytoplasm)
   Genes: ERR1022391.contigs.RAST.CDS.2051

7. Purine-Nucleoside Phosphorylase (Guanosine), EC 2.4.2.1, 2.4.2.15
   Guanosine + phosphate <-> Guanine + alpha-D-Ribose 1-phosphate  (cytoplasm)
   Genes: ERR1022391.contigs.RAST.CDS.2051

8. Xanthine phosphoribosyltransferase, reversible, EC 2.4.2.22, 2.4.2.8
   Diphosphate + Xanthosine 5-phosphate <-> 5-Phospho-alpha-D-ribose 1-diphosphate + Xanthine  (cytoplasm)
   Genes: ERR1022391.contigs.RAST.CDS.897 or ERR1022391.contigs.RAST.CDS.594